One subsystem of AGORA2 Cronobacter sakazakii 696, a genome-scale metabolic model of Cronobacter sakazakii 696, version 2.01: 12 reactions and 17 genes.

reaction | equation | compartment | EC | gene rule | PMID
Lysine biosynthesis AAA pathway 2/AcetylCoA to Lysine | N2-Acetyl-L-aminoadipyl-delta-phosphate + NADPH → N2-Acetyl-L-aminoadipate semialdehyde + NADP+ + phosphate | cytosol | - | BN128_RS18800 or WP_007871679.1 | -
N2-(D-1-carboxylethyl)-L-lysine:NADP+ oxidoreductase (L-lysine-forming) | H2O + Lysopine + NADP+ ⇌ H+ + L-lysine + NADPH + Pyruvate | cytosol | - | BN128_RS02870 or WP_007865121.1 | -
Lysine 2,3-aminomutase (EC 5.4.3.2) | L-lysine ⇌ (3S)-3,6-Diaminohexanoate | cytosol | 5.4.3.2 | BN128_RS17605 | -
lysine decarboxylase | H+ + L-lysine → 1,5-Diaminopentane + CO2 | cytosol | 4.1.1.18 | speA [WP_004385640.1] | -
Lysine racemase | L-lysine ⇌ D-lysine | cytosol | - | BN128_RS21705 | -
diaminopimelate epimerase | LL-2,6-Diaminoheptanedioate ⇌ meso-2,6-Diaminoheptanedioate | cytosol | 5.1.1.7 | BN128_RS21525 or WP_007872593.1 | -
diaminopimelate decarboxylase | meso-2,6-Diaminoheptanedioate + H+ → CO2 + L-lysine | cytosol | 4.1.1.20 | BN128_RS15970 or WP_004388208.1 or WP_007870580.1 | -
HMR 6975 | S-Adenosyl-L-methionine + Peptidyl-L-lysine → Protein N6-Methyl-L-Lysine + S-Adenosyl-L-homocysteine | cytosol | 2.1.1.43 | BN128_RS13255 | -
S-Adenosyl-L-Methionine:Cytochrome-C-L-Lysine N6-Methyltransferase | Protein N6-Methyl-L-Lysine + S-Adenosyl-L-methionine → Protein N6,N6-dimethyl-L-lysine + S-Adenosyl-L-homocysteine | cytosol | 2.1.1.43 | BN128_RS13255 | -
L-2-Amino-6-oxopimelate conversion to 2,3,4,5-Tetrahydrodipicolinate (spontaneous) | L-2-Amino-6-oxopimelate → H2O + H+ + 2,3,4,5-Tetrahydrodipicolinate | cytosol | - | - | -
tetrahydrodipicolinate succinylase | H2O + Succinyl-CoA + 2,3,4,5-Tetrahydrodipicolinate → CoA + N-Succinyl-2-L-amino-6-oxoheptanedioate | cytosol | 2.3.1.117 | (BN128_RS01270 or WP_004386142.1) or (WP_004386142.1 or BN128_RS01270) | -
succinyldiaminopimelate transaminase | 2-Oxoglutarate + N-Succinyl-LL-2,6-diaminoheptanedioate ⇌ L-glutamate + N-Succinyl-2-L-amino-6-oxoheptanedioate | cytosol | 2.6.1.17 | BN128_RS25125 or BN128_RS25130 | -

Genes: BN128_RS18800, WP_007871679.1, BN128_RS02870, WP_007865121.1, BN128_RS15970, WP_004388208.1, WP_007870580.1, BN128_RS21525, WP_007872593.1, BN128_RS13255, BN128_RS17605, speA, BN128_RS21705, BN128_RS25125, BN128_RS25130, BN128_RS01270, WP_004386142.1

Subsystem: Lysine metabolism